One subsystem of 793 (emmaatlls/git_repository_emma), a genome-scale metabolic model of an organism or community that the file does not name: 12 reactions and 27 genes.
The model file names no subsystems; reactions are grouped by the subsystem or pathway that their identifiers have in BiGG, VMH, KEGG or MetaCyc, so a group may be only a fragment of its pathway.

1. 4-hydroxy-L-threonine aldolase
   4-Hydroxy-L-threonine <=> Glycolaldehyde + Glycine  (cytosol)
   Genes: COIDJP_00345

2. Glycine hydroxymethyltransferase, reversible, EC 2.1.2.1
   L-Serine + 5,6,7,8-Tetrahydrofolate <=> Glycine + H2O + 5,10-Methylenetetrahydrofolate  (cytosol)
   Genes: COIDJP_05813 or COIDJP_06164
   Rhea 15481, 15482; KEGG R00945; MetaNetX MNXR100142

3. D-serine dehydrogenase
   NADP+ + D-Serine <=> 2-Aminomalonate semialdehyde + H+ + NADPH  (cytosol)
   Genes: COIDJP_01594 or COIDJP_02263
   Rhea 30107, 30108; MetaNetX MNXR97797

4. L-serine dehydrogenase, EC 1.1.1.276
   NADP+ + L-Serine <=> 2-Aminomalonate semialdehyde + H+ + NADPH  (cytosol)
   Genes: COIDJP_01594 or COIDJP_02263 or COIDJP_04782
   Rhea 21596, 21597; KEGG R06126; MetaNetX MNXR101242

5. Phosphoglycerate dehydrogenase, EC 1.1.1.95
   3-Phospho-D-glycerate + NAD+ => 3-Phosphohydroxypyruvate + H+ + NADH  (cytosol)
   Genes: COIDJP_01901 or COIDJP_02614 or COIDJP_03864 or COIDJP_05634
   Rhea 12641, 12642; KEGG R01513; MetaNetX MNXR102527

6. Phosphoserine transaminase, EC 2.6.1.52
   3-Phosphohydroxypyruvate + L-Glutamate => 2-Oxoglutarate + O-Phospho-L-serine  (cytosol)
   Genes: COIDJP_00575
   Rhea 14329, 14330; KEGG R04173; MetaNetX MNXR103225

7. Phosphoserine phosphatase (L-serine), EC 3.1.3.3
   H2O + O-Phospho-L-serine => Phosphate + L-Serine  (cytosol)
   Genes: COIDJP_04838 or COIDJP_05107 or COIDJP_05642
   Rhea 21208, 21209; KEGG R00582; MetaNetX MNXR103260

8. L-serine deaminase, EC 4.3.1.15, 4.3.1.17, 4.3.1.19
   L-Serine => Ammonium + Pyruvate  (cytosol)
   Genes: COIDJP_00228 or COIDJP_01595 or COIDJP_02166 or COIDJP_02891 or COIDJP_04428 or COIDJP_05787
   Rhea 19169, 19170; KEGG R00220, R00223; MetaNetX MNXR104339

9. Sarcosine oxidase, EC 1.5.3.1
   H2O + O2 + Sarcosine => Formaldehyde + Glycine + Hydrogen peroxide  (cytosol)
   Genes: COIDJP_05814 and COIDJP_05815 and COIDJP_05816 and COIDJP_05817
   Rhea 13313, 13314; KEGG R00610; MetaNetX MNXR104272

10. D-serine deaminase, EC 4.3.1.18
   D-Serine => Ammonium + Pyruvate  (cytosol)
   Genes: COIDJP_03520
   Rhea 13977, 13978; KEGG R00221; MetaNetX MNXR104338

11. S-2-hydroxyglutarate oxidase
   (S)-2-Hydroxyglutarate + O2 => 2-Oxoglutarate + Hydrogen peroxide  (cytosol)
   Genes: COIDJP_03486

12. L-threonine dehydrogenase, EC 1.1.1.103
   NAD+ + L-Threonine => L-2-Amino-3-oxobutanoate + H+ + NADH  (cytosol)
   Genes: COIDJP_05906
   Rhea 13161, 13162; KEGG R01465; MetaNetX MNXR103402

Subsystem: Glycine and Serine Metabolism